AAA278O22 (celawson87/reverseEcology): Amino sugar and nucleotide sugar metabolism
Organism: an organism or community that the file does not name
6 reactions and 5 genes.
The model file names no subsystems; reactions are grouped by the subsystem or pathway that their identifiers have in BiGG, VMH, KEGG or MetaCyc, so a group may be only a fragment of its pathway.

- Acetyl-CoA + D-Glucosamine1-phosphate => CoA + H+ + N-Acetyl-D-glucosamine1-phosphate in the cytosol. Acetyl-CoA:D-glucosamine-1-phosphate N-acetyltransferase (EC 2.3.1.157), encoded by AAA278O22_CDS_1065 and AAA278O22_CDS_1065.
- UTP + N-Acetyl-D-glucosamine1-phosphate <=> PPi + UDP-N-acetylglucosamine in the cytosol. UTP:N-acetyl-alpha-D-glucosamine-1-phosphate uridylyltransferase (EC 2.7.7.23), encoded by AAA278O22_CDS_1065 and AAA278O22_CDS_1065.
- UDP-N-acetylglucosamine + Phosphoenolpyruvate <=> Phosphate + H+ + UDP-N-acetylglucosamine enolpyruvate in the cytosol. Phosphoenolpyruvate:UDP-N-acetyl-D-glucosamine (EC 2.5.1.7), encoded by AAA278O22_CDS_102.
- NADP + UDP-MurNAc <=> NADPH + H+ + UDP-N-acetylglucosamine enolpyruvate in the cytosol. UDP-N-acetylmuramate:NADP+ oxidoreductase (EC 1.1.1.158, 1.3.1.98), encoded by AAA278O22_CDS_761.
- UDP-N-acetylglucosamine <=> UDP-N-acetyl-D-galactosamine in the cytosol. UDP-N-acetyl-D-glucosamine 4-epimerase (EC 5.1.3.2, 5.1.3.7), encoded by AAA278O22_CDS_475.
- D-Glucosamine1-phosphate <=> D-Glucosamine phosphate in the cytosol. D-Glucosamine 1-phosphate 1,6-phosphomutase (EC 5.4.2.10), encoded by AAA278O22_CDS_712.

Genes: AAA278O22_CDS_1065, AAA278O22_CDS_102, AAA278O22_CDS_475, AAA278O22_CDS_712, AAA278O22_CDS_761